SRR9206215.asm1 (Gibbons-Lab/2021_microbiome_course_data): Energy Production and Conversion
Organism: an organism or community that the file does not name
8 reactions and 7 genes.
The model file names no subsystems; reactions are grouped by the subsystem or pathway that their identifiers have in BiGG, VMH, KEGG or MetaCyc, so a group may be only a fragment of its pathway.

- H+ + Pyruvate + Thiamine diphosphate → CO2 + Hydroxy ethyl Thiamin diphosphate in the cytosol. Acetolactate synthase (EC 2.2.1.6), encoded by k141_54_53.
- FADH2 + Menaquinone 7 → FAD + Menaquinol 7 in the cytosol. FADH2 dehydrogenase (menaquinone 7 as acceptor), encoded by k141_15_39.
- Isocitrate + NADP+ ⇌ H+ + NADPH + Oxalosuccinate in the cytosol. Isocitrate:NADP+ oxidoreductase (decarboxylating), encoded by k141_19_86.
- H+ + Oxalosuccinate → 2-Oxoglutarate + CO2 in the cytosol. Oxalosuccinate carboxy-lyase (2-oxoglutarate-forming), encoded by k141_19_86.
- ATP + Sedoheptulose 7-phosphate → ADP + Sedoheptulose 1,7-bisphosphate + H+ in the cytosol. Phosphofructokinase (s7p), encoded by k141_19_94.
- H2O + Menaquinone 7 + Pyruvate → Acetate + CO2 + Menaquinol 7 in the cytosol. Pyruvate:menaquinone oxidoreductase, encoded by k141_63_7.
- Acetate + ATP + CoA → Acetyl-CoA + AMP + Diphosphate in the cytosol. Acetyl-CoA synthetase, encoded by k141_54_106.
- FAD + 2 H+ + Menaquinone 7 + Succinate → FADH2 + Fumarate + Menaquinol 7 in the cytosol. Succinate dehydrogenase dehydrogenase (menaquinone 8 as acceptor), encoded by k141_88_107.

Genes: k141_54_53, k141_54_106, k141_15_39, k141_19_86, k141_19_94, k141_63_7, k141_88_107